One subsystem of SRR9274807.asm1 (Gibbons-Lab/2021_microbiome_course_data), a genome-scale metabolic model of an organism or community that the file does not name: 109 reactions and 81 genes.
The model file names no subsystems; reactions are grouped by the subsystem or pathway that their identifiers have in BiGG, VMH, KEGG or MetaCyc, so a group may be only a fragment of its pathway.

reaction | equation | compartment | EC | gene rule | PMID
S-Propane-1,2-diol facilitated transport | (S)-Propane-1,2-diol [extracellular space] <-> (S)-Propane-1,2-diol [cytosol] | several | - | k141_44_11 | -
Lacaldehyde reductase (S-propane-1,2-diol forming) | H+ + L-Lactaldehyde + NADH <-> (S)-Propane-1,2-diol + NAD+ | cytosol | 1.1.1.77 | k141_17_118 or k141_24_7 or k141_38_2 or k141_8_131 | -
1,3-propanediol dehydrogenase | 3-Hydroxypropanal + H+ + NADPH <-> 1,3-Propanediol + NADP+ | cytosol | - | k141_24_7 | -
2-dehydro-3-deoxy-D-arabinonate Aldolase | 2-dehydro-3-deoxy-D-arabinonate <-> Glycolaldehyde + Pyruvate | cytosol | - | k141_57_23 | -
2-dehydro-D-gluconate reductase (NADH) | 2-Dehydro-D-gluconate + H+ + NADH -> D-Gluconate + NAD+ | cytosol | - | k141_13_94 | -
5-keto-D-gluconate 5-reductase | D-Gluconate + NAD+ <-> 5-Dehydro-D-gluconate + H+ + NADH | cytosol | - | k141_5_12 | -
5-dehydro-D-gluconate reductase | 5-Dehydro-D-gluconate + H+ + NADPH -> D-Gluconate + NADP+ | cytosol | 1.1.1.69 | k141_5_12 | -
Gluconokinase | ATP + D-Gluconate -> 6-Phospho-D-gluconate + ADP + H+ | cytosol | 2.7.1.12 | k141_30_35 or k141_52_29 | -
Phosphogluconate phosphatase | 6-Phospho-D-gluconate + H2O -> D-Gluconate + Phosphate | cytosol | - | k141_65_28 | -
L-idonate 5-dehydrogenase | 5-Dehydro-D-gluconate + H+ + NADH <-> L-Idonate + NAD+ | cytosol | 1.1.1.264, 1.1.1.366 | - | -
2-dehydro-D-gluconate reductase (NADPH) | 2-Dehydro-D-gluconate + H+ + NADPH -> D-Gluconate + NADP+ | cytosol | 1.1.1.215 | k141_13_94 | -
N-Acetylneuraminate lyase | N-Acetylneuraminate -> N-Acetyl-D-mannosamine + Pyruvate | cytosol | 4.1.3.3 | k141_57_23 | -
N-acetyl-D-mannosamine kinase | N-Acetyl-D-mannosamine + ATP -> N-Acetyl-D-mannosamine 6-phosphate + ADP + H+ | cytosol | 2.7.1.60 | k141_45_38 or k141_45_8 | -
N-acetylmannosamine 6-phosphate epimerase | N-Acetyl-D-mannosamine 6-phosphate <-> N-Acetyl-D-glucosamine 6-phosphate | cytosol | 5.1.3.9 | - | -
N-acetylglucosamine-6-phosphate deacetylase | N-Acetyl-D-glucosamine 6-phosphate + H2O -> Acetate + D-Glucosamine 6-phosphate | cytosol | 3.5.1.25 | k141_55_26 or k141_68_42 | -
Glucosamine-6-phosphate deaminase | D-Glucosamine 6-phosphate + H2O -> D-Fructose 6-phosphate + Ammonium | cytosol | 3.5.99.6 | k141_68_43 | -
D-fructose 6-phosphate phosphatase | D-Fructose 6-phosphate + H2O -> D-Fructose + Phosphate | cytosol | - | k141_8_47 | -
Hexokinase (D-fructose:ATP) | ATP + D-Fructose -> ADP + D-Fructose 6-phosphate + H+ | cytosol | 2.7.1.1, 2.7.1.4 | k141_11_15 or k141_24_10 or k141_45_10 or k141_68_45 or k141_68_47 | -
Mannose-6-phosphate isomerase | D-Mannose 6-phosphate <-> D-Fructose 6-phosphate | cytosol | 5.3.1.8 | k141_35_16 or k141_3_23 | -
Sorbitol-6-phosphate dehydrogenase | NAD+ + D-Sorbitol 6-phosphate <-> D-Fructose 6-phosphate + H+ + NADH | cytosol | 1.1.1.140 | - | -
Xylose isomerase | D-Glucose <-> D-Fructose | cytosol | 5.3.1.5 | k141_45_23 | -
Adenosine hydrolase | Adenosine + H2O -> Adenine + D-Ribose | cytosol | 3.2.2.1, 3.2.2.7, 3.2.2.8 | k141_24_9 or k141_44_119 | -
Ribokinase | ATP + D-Ribose -> ADP + H+ + Alpha-D-Ribose 5-phosphate | cytosol | 2.7.1.15 | k141_11_15 or k141_24_16 or k141_24_6 | -
Phosphopentomutase | Alpha-D-Ribose 1-phosphate <-> Alpha-D-Ribose 5-phosphate | cytosol | 5.4.2.2, 5.4.2.7 | k141_17_75 or k141_57_17 | -
Ribose 5-phosphate phosphatase | H2O + Alpha-D-Ribose 5-phosphate -> Phosphate + D-Ribose | cytosol | - | k141_8_47 | -
Alcohol dehydrogenase (methanol) | Methanol + NAD+ <-> Formaldehyde + H+ + NADH | cytosol | 1.1.1.244 | k141_17_118 or k141_38_2 | -
Alcohol dehydrogenase (butanol) | Butanol + NAD+ <-> Butanal + H+ + NADH | cytosol | 1.1.1.- | k141_17_118 or k141_17_24 | -
Aldehyde dehydrogenase (butanal, NAD) | Butanal + H2O + NAD+ -> Butyrate (n-C4:0) + 2 H+ + NADH | cytosol | - | k141_8_131 | -
Aldehyde dehydrogenase (phenylacetaldehyde, NAD) | H2O + NAD+ + Phenylacetaldehyde <-> 2 H+ + NADH + Phenylacetic acid | cytosol | 1.2.1.39, 1.2.1.5 | k141_8_131 | -
Aldehyde dehydrogenase (propanal, NADP) | H2O + NADP+ + Propanal -> 2 H+ + NADPH + Propionate (n-C3:0) | cytosol | - | k141_24_7 | -
Propionate kinase | ADP + Propanoyl phosphate <-> ATP + Propionate (n-C3:0) | cytosol | 2.7.2.15 | k141_53_15 | -
L-arabinose isomerase | L-Arabinose <-> L-Ribulose | cytosol | 5.3.1.4, 5.3.1.5 | k141_30_37 | -
L-ribulokinase (L-ribulose) | ATP + L-Ribulose -> ADP + H+ + L-Ribulose 5-phosphate | cytosol | 2.7.1.16 | k141_28_49 or k141_30_35 | -
L-ribulose-phosphate 4-epimerase | L-Ribulose 5-phosphate <-> D-Xylulose 5-phosphate | cytosol | 5.1.3.4 | k141_30_36 or k141_62_14 | -
L-ascorbate 6-phosphate lactonase | L-ascorbate-6-phosphate + H2O -> 3-keto-L-gulonate-6-phosphate + H+ | cytosol | 3.1.1.- | - | -
3-keto-L-gulonate 6-phosphate decarboxylase | 3-keto-L-gulonate-6-phosphate + H+ -> CO2 + L-Xylulose 5-phosphate | cytosol | 4.1.1.85 | - | -
L-xylulose 5-phosphate 3-epimerase | L-Xylulose 5-phosphate -> L-Ribulose 5-phosphate | cytosol | 5.-.-.-, 5.1.3.22 | - | -
6-phospho-beta-glucosidase | 6-Phospho-beta-D-glucosyl-(1,4)-D-glucose + H2O -> D-Glucose 6-phosphate + D-Glucose | cytosol | - | - | -
Phosphoglucomutase | D-Glucose 1-phosphate <-> D-Glucose 6-phosphate | cytosol | 5.4.2.2, 5.4.2.5, 5.4.2.8 | k141_17_75 or k141_57_17 | -
3,5-cyclic-nucleotide phosphodiesterase | Cyclic diguanosine monophosphate + H2O -> 5-Phosphoguanylyl(3->5)guanosine + H+ | cytosol | - | k141_67_16 | -
Cytidine hydrolase | Cytidine + H2O -> Cytosine + D-Ribose | cytosol | 3.2.2.3, 3.2.2.8 | k141_24_9 | -
Diacetylchitobiose-6-phosphate hydrolase | Diacetylchitobiose-6-phosphate + H2O -> N-Acetyl-D-glucosamine 6-phosphate + N-Acetyl-D-glucosamine | cytosol | - | - | -
2,5-diketo-D-gluconate reductase | 2,5-diketo-D-gluconate + H+ + NADPH -> 2-Dehydro-L-gulonate + NADP+ | cytosol | - | k141_28_50 or k141_30_54 or k141_45_18 | -
2-dehydro-L-gulonate reductase (NADH) | 2-Dehydro-L-gulonate + H+ + NADH -> L-Idonate + NAD+ | cytosol | - | k141_13_94 | -
2-dehydro-L-gulonate reductase (NADPH) | 2-Dehydro-L-gulonate + H+ + NADPH -> L-Idonate + NADP+ | cytosol | - | k141_13_94 | -
2,5-diketo-D-gluconate reductase (NADH) | 2,5-diketo-D-gluconate + H+ + NADH -> 5-Dehydro-D-gluconate + NAD+ | cytosol | - | k141_13_94 | -
2,5-diketo-D-gluconate reductase (NADPH) | 2,5-diketo-D-gluconate + H+ + NADPH -> 5-Dehydro-D-gluconate + NADP+ | cytosol | 1.1.1.215 | k141_13_94 | -
Deoxyribokinase | ATP + Deoxyribose -> 2-Deoxy-D-ribose 5-phosphate + ADP + H+ | cytosol | 2.7.1.15 | k141_11_15 or k141_24_16 or k141_24_6 | -
Deoxyribose-phosphate aldolase | 2-Deoxy-D-ribose 5-phosphate -> Acetaldehyde + Glyceraldehyde 3-phosphate | cytosol | 4.1.2.4 | - | -
Aldehyde dehydrogenase (acetaldehyde, NAD) | Acetaldehyde + H2O + NAD+ -> Acetate + 2 H+ + NADH | cytosol | 1.2.1.3, 1.2.1.5 | k141_8_131 | -
Aldehyde dehydrogenase (acetaldehyde, NADP) | Acetaldehyde + H2O + NADP+ -> Acetate + 2 H+ + NADPH | cytosol | 1.2.1.-, 1.2.1.4, 1.2.1.5 | k141_24_7 or k141_8_131 | -
Glyceraldehyde-3-phosphate phosphatase | Glyceraldehyde 3-phosphate + H2O -> D-Glyceraldehyde + Phosphate | cytosol | - | k141_8_47 | -
Alcohol dehydrogenase (glycerol) | D-Glyceraldehyde + H+ + NADH <-> Glycerol + NAD+ | cytosol | 1.1.1.21, 1.1.1.72 | k141_17_118 or k141_17_24 or k141_24_7 or k141_38_2 or k141_8_95 | -
Glycerol dehydrogenase | Glycerol + NAD+ -> Dihydroxyacetone + H+ + NADH | cytosol | 1.1.1.6 | k141_24_7 | -
Dihydroxyacetone phosphotransferase | Dihydroxyacetone + Phosphoenolpyruvate -> Dihydroxyacetone phosphate + Pyruvate | cytosol | 2.7.1.121 | k141_44_10 or (k141_44_10 and k141_44_9) | -
Alkaline phosphatase | Dihydroxyacetone phosphate + H2O -> Dihydroxyacetone + Phosphate | cytosol | 3.1.3.1, 3.1.3.2 | k141_67_41 | -
L-fuculose 1-phosphate aldolase | L-Fuculose 1-phosphate <-> Dihydroxyacetone phosphate + L-Lactaldehyde | cytosol | 4.1.2.17 | k141_30_36 | -
Glycerol-3-phosphate dehydrogenase (NADP) | Glycerol 3-phosphate + NADP+ <-> Dihydroxyacetone phosphate + H+ + NADPH | cytosol | 1.1.1.94 | k141_44_82 | -
Lactaldehyde dehydrogenase | H2O + L-Lactaldehyde + NAD+ -> 2 H+ + L-Lactate + NADH | cytosol | 1.2.1.22 | k141_8_131 | -
Lacaldehyde reductase (S-propane-1,2-diol forming) | H+ + L-Lactaldehyde + NADPH -> (S)-Propane-1,2-diol + NADP+ | cytosol | - | k141_38_2 | -
Glycerol kinase | ATP + Glycerol -> ADP + Glycerol 3-phosphate + H+ | cytosol | 2.7.1.30 | k141_28_49 | -
D-fructose 1-phosphate phosphatase | D-Fructose 1-phosphate + H2O -> D-Fructose + Phosphate | cytosol | - | k141_8_47 | -
Beta-fructofuranosidase | H2O + Sucrose 6-phosphate -> D-Fructose + D-Glucose 6-phosphate | cytosol | 3.2.1.26 | k141_13_25 | -
A-galactosidase (melibiose) | H2O + Melibiose -> D-Galactose + D-Glucose | cytosol | 3.2.1.22 | k141_13_73 or k141_14_7 | -
Galactokinase | ATP + D-Galactose <-> ADP + Alpha-D-Galactose 1-phosphate + H+ | cytosol | 2.7.1.6 | k141_57_43 | -
UDPglucose--hexose-1-phosphate uridylyltransferase | Alpha-D-Galactose 1-phosphate + UDPglucose <-> D-Glucose 1-phosphate + UDPgalactose | cytosol | 2.7.7.12 | k141_57_44 | -
Maltodextrin phosphorylase (maltopentaose) | Maltopentaose + Phosphate <-> D-Glucose 1-phosphate + Maltotetraose | cytosol | 2.4.1.1 | k141_6_2 | -
Maltodextrin phosphorylase (maltohexaose) | Maltohexaose + Phosphate <-> D-Glucose 1-phosphate + Maltopentaose | cytosol | 2.4.1.1 | k141_6_2 | -
Maltodextrin phosphorylase (maltoheptaose) | Maltoheptaose + Phosphate <-> D-Glucose 1-phosphate + Maltohexaose | cytosol | 2.4.1.1 | k141_6_2 | -
Amylomaltase (maltohexaose) | Maltose + Maltohexaose -> D-Glucose + Maltoheptaose | cytosol | 2.4.1.25 | k141_17_19 or k141_65_13 | -
Maltodextrin glucosidase (maltoheptaose) | H2O + Maltoheptaose -> D-Glucose + Maltohexaose | cytosol | 3.2.1.20 | k141_13_73 or k141_14_21 or k141_48_59 | -
Maltodextrin glucosidase (maltohexaose) | H2O + Maltohexaose -> D-Glucose + Maltopentaose | cytosol | 3.2.1.20 | k141_13_73 or k141_14_21 or k141_48_59 | -
Amylomaltase (maltopentaose) | Maltose + Maltopentaose -> D-Glucose + Maltohexaose | cytosol | 2.4.1.25 | k141_17_19 or k141_65_13 | -
Maltodextrin glucosidase (maltopentaose) | H2O + Maltopentaose -> D-Glucose + Maltotetraose | cytosol | 3.2.1.20, 3.2.1.74 | k141_13_73 or k141_14_21 or k141_48_59 | -
Amylomaltase (maltotetraose) | Maltose + Maltotetraose -> D-Glucose + Maltopentaose | cytosol | 2.4.1.25 | k141_17_19 or k141_65_13 | -
Maltodextrin glucosidase (maltotetraose) | H2O + Maltotetraose -> D-Glucose + Maltotriose | cytosol | - | k141_13_73 or k141_14_21 or k141_48_59 | -
Amylomaltase (maltotriose) | Maltose + Maltotriose -> D-Glucose + Maltotetraose | cytosol | 2.4.1.25 | k141_17_19 or k141_65_13 | -
Maltodextrin glucosidase (maltotriose) | H2O + Maltotriose -> D-Glucose + Maltose | cytosol | 3.2.1.20 | k141_13_73 or k141_14_21 or k141_48_59 | -
Maltose trehalose isomerase | Trehalose <-> Maltose | cytosol | 5.4.99.16 | k141_14_19 or k141_14_21 or k141_65_11 | -
UDPglucose 4-epimerase | UDPglucose <-> UDPgalactose | cytosol | 5.1.3.2 | k141_17_115 or k141_17_88 or k141_30_73 or k141_57_70 | -
Galactitol-1-phosphate dehydrogenase | Galactitol 1-phosphate + NAD+ <-> H+ + NADH + D-Tagatose 6-phosphate | cytosol | 1.1.1.251 | k141_8_95 | -
3-hydroxyadipyl-CoA dehydrogenase (NAD+) | (3S)-3-Hydroxyadipyl-CoA + NAD+ <-> H+ + NADH + 3-Oxoadipyl-CoA | cytosol | 1.1.1.157, 1.1.1.35 | k141_13_72 | -
Hydroxypyruvate reductase (NADH) | H+ + Hydroxypyruvate + NADH -> (R)-Glycerate + NAD+ | cytosol | 1.1.1.26, 1.1.1.29, 1.1.1.81 | k141_13_94 or k141_17_16 or k141_28_29 or k141_28_34 | -
Hydroxypyruvate reductase (NADPH) | H+ + Hydroxypyruvate + NADPH -> (R)-Glycerate + NADP+ | cytosol | 1.1.1.79, 1.1.1.81 | k141_13_94 or k141_28_29 | -
Myo-Inositol:oxygen oxidoreductase | Myo-Inositol + O2 <-> D-Glucuronate + H2O + H+ | cytosol | 1.13.99.1 | - | -
B-galactosidase | H2O + Lactose -> D-Galactose + D-Glucose | cytosol | 3.2.1.108, 3.2.1.23 | k141_20_5 or k141_53_20 or k141_8_175 | -
B-galactosidase | H2O + Lactose -> D-Galactose + D-Glucose | periplasm | 3.2.1.108, 3.2.1.23 | k141_20_5 | -
Malate decarboxylating oxidoreductase (decarboxylating) | D-Malate + NAD+ -> CO2 + NADH + Pyruvate | cytosol | 1.1.1.83 | k141_57_51 | -
3-Methylbutanoyl-CoA:(acceptor) 2,3-oxidoreductase | FAD + Isovaleryl-CoA <-> 3-Methylbut-2-enoyl-CoA + FADH2 | cytosol | 1.3.8.4, 1.3.8.7, 1.3.99.10 | - | -
2-methylcitrate dehydratase | 2-Methylcitrate -> Cis-2-Methylaconitate + H2O | cytosol | 4.2.1.79 | - | -
2-methylisocitrate dehydratase | Cis-2-Methylaconitate + H2O <-> Methylisocitrate | cytosol | 4.2.1.99 | k141_11_50 | -
Methylmalonyl-CoA decarboxylase | H+ + (S)-Methylmalonyl-CoA -> CO2 + Propanoyl-CoA | cytosol | 4.1.1.41, 4.1.1.9 | k141_42_12 | -
Phosphate acetyltransferase | Phosphate + Propanoyl-CoA -> CoA + Propanoyl phosphate | cytosol | 2.3.1.222, 2.3.1.8 | k141_53_14 | -
2-Oxobutanoate formate lyase | 2-Oxobutanoate + CoA -> Formate + Propanoyl-CoA | cytosol | 2.3.1.54 | k141_48_13 or (k141_48_13 and k141_48_14) | -
Phosphoglycolate phosphatase | 2-Phosphoglycolate + H2O -> Glycolate + Phosphate | cytosol | 3.1.3.18 | k141_24_8 or k141_65_28 | -
Phosphomannomutase | D-Mannose 1-phosphate <-> D-Mannose 6-phosphate | cytosol | 5.4.2.8 | k141_17_75 or k141_48_104 or k141_57_17 | -
Mannose 6-phosphate phosphatase | H2O + D-Mannose 6-phosphate -> D-Mannose + Phosphate | cytosol | - | k141_8_47 | -
Hexokinase (D-mannose:ATP) | ATP + D-Mannose -> ADP + H+ + D-Mannose 6-phosphate | cytosol | 2.7.1.1, 2.7.1.7 | k141_45_8 or k141_68_45 | -
Propane-1,2-diol:NADP+ 1-oxidoreductase | H+ + D-Lactaldehyde + NADPH -> (R)-Propane-1,2-diol + NADP+ | cytosol | 1.1.1 | k141_28_50 or k141_38_2 | -
Ribulose-5-Phosphate Phosphatase | H2O + D-Ribulose 5-phosphate -> Phosphate + D-Ribulose | cytosol | - | k141_8_47 | -
Sucrose hydrolyzing enzyme | H2O + Sucrose -> D-Fructose + D-Glucose | cytosol | 2.4.1.10, 2.4.1.4, 2.4.1.9, 3.2.1.10, 3.2.1.20, 3.2.1.26, 3.2.1.48 | k141_13_25 or k141_14_21 or k141_55_27 | -
Trehalose-6-phosphate hydrolase | H2O + Alpha,alpha'-Trehalose 6-phosphate -> D-Glucose 6-phosphate + D-Glucose | cytosol | 3.2.1.122, 3.2.1.93 | k141_14_21 or k141_55_27 | -
Uridine hydrolase | H2O + Uridine -> D-Ribose + Uracil | cytosol | 3.2.2.3 | k141_24_9 | -
Xylose isomerase | D-Xylose <-> D-Xylulose | cytosol | 5.3.1.5 | k141_45_23 | -
Xylulokinase | ATP + D-Xylulose -> ADP + H+ + D-Xylulose 5-phosphate | cytosol | 2.7.1.17 | k141_28_49 or k141_30_35 or k141_45_37 | -
Gamma-glutamyl-gamma aminobutyric acid dehydrogenase | Gamma-glutamyl-gamma-butyraldehyde + H2O + NADP+ <-> Gamma-glutamyl-gamma aminobutyric acid + 2 H+ + NADPH | cytosol | 1.2.1.- | - | -
Gamma-glutamyl-gamma-aminobutyric acid hydrolase | Gamma-glutamyl-gamma aminobutyric acid + H2O -> 4-Aminobutanoate + L-Glutamate | cytosol | 3.5.1.94 | k141_30_38 | -
Gamma glutamyl putrescine synthase | ATP + L-Glutamate + Putrescine -> ADP + Gamma-glutamyl-putrescine + H+ + Phosphate | cytosol | 6.3.1.11 | k141_28_40 | -
Gamma glutamyl putrescine oxidase | Gamma-glutamyl-putrescine + H2O + O2 -> Gamma-glutamyl-gamma-butyraldehyde + Hydrogen peroxide + Ammonium | cytosol | - | - | -

Genes: k141_44_11, k141_24_7, k141_57_23, k141_13_94, k141_5_12, k141_24_9, k141_44_119, k141_55_26, k141_68_42, k141_17_118, k141_38_2, k141_17_24, k141_8_95, k141_8_131, k141_67_41, k141_17_19, k141_65_13, k141_45_38, k141_45_8, k141_30_37, k141_67_16, k141_44_10, k141_44_9, k141_28_50, k141_30_54, k141_45_18, k141_11_15, k141_24_16, k141_24_6, k141_8_47, k141_30_36, k141_13_25, k141_44_82, k141_68_43, k141_57_43, k141_13_73, k141_14_7, k141_30_38, k141_28_40, k141_28_49, k141_30_35, k141_52_29, k141_65_28, k141_13_72, k141_68_45, k141_24_10, k141_45_10, k141_68_47, k141_17_16, k141_28_29, k141_28_34, k141_20_5, k141_53_20, k141_8_175, k141_57_51, k141_35_16, k141_3_23, k141_11_50, k141_14_21, k141_48_59, k141_6_2, k141_42_12, k141_14_19, k141_65_11, k141_48_13, k141_48_14, k141_24_8, k141_17_75, k141_57_17, k141_48_104, k141_53_15, k141_53_14, k141_62_14, k141_55_27, k141_17_115, k141_17_88, k141_30_73, k141_57_70, k141_57_44, k141_45_23, k141_45_37

Subsystem: Alternate Carbon Metabolism